Exchange and demand reactions in an organism or community that the file does not name
Subsystem of allOutput (diCenzo-GC/S_meliloti_pSymA_swapping), a genome-scale metabolic model of an organism or community that the file does not name. It holds 100 reactions.

Boundary reactions, extracellular space, both ways: met-L-ala-L; L-Valine; Ala-Leu; Thyminose; Mg; Gly-Cys; H+; L-methionine R-oxide; Choline; fe3; Citrate; L-Lysine; Cadaverine; Vitamin B12; methanesulfonate; K+; Zn2+; Phosphate; Gly-Tyr; Sulfate; Fumarate; Spermidine; Mn2+; Sulfoacetate; Glycerol-3-phosphate; L-Histidine; Cys-Gly; ala-L-glu-L; L-Methionine; XAN; gly-asp-L; hexanesulfonate; Succinate; H2S2O3; Ala-His; Gly-Leu; D-Ribose; ala-L-asp-L; D-Glucose; H2O; GLCN; L-Aspartate; Maltohexaose; L-Proline; Taurine; Ala-Gln; L-Isoleucine; Na+; NH3; L-Arabinose; BET; L-Leucine; HYXN; Fe(III)dicitrate; L-Malate; Fe2+; Phenylpropanoate; Isethionate; Cl-; BIOT; gly-glu-L; PPi; ethanesulfonate; Gly-Gln; gly-asn-L; Cd2+; Amylotriose; Ca2+; Cytosine; L-Methionine S-oxide; L-Cysteate; Hg2+; butanesulfonate; L-alanylglycine; MOPS; Cbl; Thiamin; Nitrate; Gly-Met; Uracil; Ornithine; L-Arginine; Xylose; Cu2+; Pb; Co2+; Maltose; Gly-Phe; Urea; Putrescine; Vitamin B12r; ala-L-Thr-L; D-Methionine; gly-pro-L; Allantoin; Nitrite; CO2; O2.
Boundary reactions, cytosol, both ways: glycogen(n-1); Biomass.